Exchange and demand reactions in Acinetobacter johnsonii XBB1
Subsystem of EMBL GEMs Acinetobacter johnsonii XBB1, a genome-scale metabolic model of Acinetobacter johnsonii XBB1. It holds 198 reactions.

Boundary reactions, extracellular space, both ways: D-Glucose; H2O; 2-Dehydro-D-gluconate; H+; 2-Phosphoglycolate; 3,4-Dihydroxybenzoate; 3,4-Dihydroxyphenylacetaldehyde; L-Leucine; 3-Hydroxypropanoate; L-alanine-D-glutamate-meso-2,6-diaminoheptanedioate; 4-Hydroxybenzoate; L-Alanine; Chloride; L-alanine-D-glutamate-meso-2,6-diaminoheptanedioate-D-alanine; 5-Dehydro-D-gluconate; L-Arabinose; 4-Aminobutanoate; Acetoacetate; Acetaldehyde; Acetate; Choline; Phosphate; O-Acetyl-L-serine; Ammonium; Adenine; Agmatine; 2-Oxoglutarate; L-Malate; D-Alanyl-D-alanine; L-Asparagine; L-Cysteine; D-Alanine; L-Glutamine; Glycine; L-Serine; L-Threonine; L-Arginine; N-Acetyl-D-glucosamine(anhydrous)N-Acetylmuramic acid; D Arabinose; Fe3+; L-Lysine; Ornithine; L-Aspartate; L-Phenylalanine; Arsenite; Arsenate; Potassium; L-Proline; Beta-Alanine; Methanol; R R 2 3 Butanediol; Butanesulfonate; Butanesulfonate; Butyrate (n-C4:0); Benzyl alcohol; Benzoate; Calcium; N,N'-diacetylchitobiose; Citrate; Magnesium; Mn2+; Co2+; Zinc; Succinate; Formate; Cold adapted KDO(2)-lipid (A); Oxalate; CO2; L-Carnitine; Cytosine; Cu2+; Cu+; O2; L-Glutamate; Cytidine; Diacetyl; Decanoate (n-C10:0); Dihydroxyacetone; D-Lactate; Dimethyl sulfide; Dimethyl sulfoxide; Dopamine; D-Serine; Ethanolamine; Ethanesulfonate; Ethanesulfonate; Ethanol; H2; Formaldehyde; Fe2+; Enterochelin; Fe-enterobactin; D-Fructose; Fumarate; Sn-Glycero-3-phosphocholine; Sn-Glycero-3-phosphoethanolamine; Glycerophosphoglycerol; Sn-Glycero-3-phospho-1-inositol; Glycerophosphoserine; D-Galactose; Beta D-Galactose; Reduced glutathione; D-Gluconate; D-Glucuronate; Glycerol 3-phosphate; Glycine betaine; Glycerol 2-phosphate; Glycolate; Glycerol; Oxidized glutathione; Hydrogen peroxide; Guanine; Hydrogen sulfide; Hexanesulfonate; L-Histidine; L-Homoserine; 4-Hydroxyphenylacetate; Hypoxanthine; Hexanoate (n-C6:0); Taurine; Isocitrate; L-Isoleucine; Indole; Myo-Inositol; Isethionic acid; Isethionate; KDO(2)-lipid IV(A); Lactose; KDO(2)-lipid (A); L-Lactate; D-Malate; D-Mannose; Melibiose; L-Methionine; L Methionine S oxide; L methionine R oxide; S-Methyl-L-methionine; Molybdate; Methanesulfonate; M-Xylene; Nitrous oxide; Nicotinate; NMN; Nitrite; Nitrate; Nitric oxide; Oxaloacetate; Undecaprenyl diphosphate galactose-rhamnose-mannose-abequose-acetyl; Octanoate (n-C8:0); Orotate.
Boundary reactions, extracellular space, both ways: Phenylacetaldehyde; Phenylacetic acid; Propionate (n-C3:0); Phenylpropanoate; L-Prolinylglycine; Putrescine; P-methyltoluene; Pyridoxamine; Pyridoxine; Pyruvate; Quinate; Sulfate; L-Tryptophan; L-Tyrosine; L-Valine; Spermidine; Urea; Salmochelin-S4; D-Sorbitol; Shikimate; Sulfite; Sulfur; Sucrose; Sulfoacetate; Sulfoacetate; D-tartrate; Tetrathionate; Thiamin; Thymidine; Trimethylamine; Trimethylamine N-oxide; Toluene; Trehalose; Thiosulfate; Uracil; Vanillate; Xanthine; Xanthosine; L-Xylulose.
Boundary reactions, cytosol, leaves the system: 2-Octaprenyl-6-hydroxyphenol; P-Cresol; 4-Hydroxy-benzyl alcohol; 5'-deoxyribose; Bis-molybdopterin guanine dinucleotide; Heme O; Lipoate (protein bound); (2R,4S)-2-methyl-2,3,3,4-tetrahydroxytetrahydrofuran; Siroheme.